One subsystem of KBase model GCF_000316515.1, a genome-scale metabolic model of Cyanobium gracile PCC 6307: 33 reactions and 38 genes.
The model file names no subsystems; reactions are grouped by the subsystem or pathway that their identifiers have in BiGG, VMH, KEGG or MetaCyc, so a group may be only a fragment of its pathway.

1. ATP:adenylylsulfate 3'-phosphotransferase, EC 2.7.1.25
   ATP + APS ⇌ ADP + 3-phosphoadenylylsulfate + H+  (cytosol)
   Genes: CYAGR_RS13460

2. guanosine-3',5'-bis(diphosphate) 3'-diphosphohydrolase, EC 3.1.7.2
   H2O + Guanosine 3',5'-bis(diphosphate) → PPi + GDP  (cytosol)
   Genes: CYAGR_RS13170

3. ATP:AMP phosphotransferase, EC 2.7.4.3
   ATP + AMP + H+ ⇌ 2 ADP  (cytosol)
   Genes: CYAGR_RS08625

4. 1-(5-Phospho-D-ribosyl)-5-amino-4-imidazolecarboxylate carboxy-lyase, EC 4.1.1.21
   H+ + 5'-Phosphoribosyl-4-carboxy-5-aminoimidazole → CO2 + AIR  (cytosol)
   Genes: (CYAGR_RS02985 and CYAGR_RS13450) or CYAGR_RS02985 or CYAGR_RS13450

5. 2-(Formamido)-N1-(5-phosphoribosyl)acetamidine cyclo-ligase (ADP-forming), EC 6.3.3.1
   ATP + 5'-Phosphoribosylformylglycinamidine ⇌ ADP + Phosphate + H+ + AIR  (cytosol)
   Genes: CYAGR_RS07750

6. rxn04457
   5-Hydroxy-2-oxo-4-ureido-2,5-dihydro-1H-imidazole-5-carboxylate → CO2 + (R)-Allantoin  (cytosol)

7. AMP:diphosphate phospho-D-ribosyltransferase, EC 2.4.2.7, 2.4.2.8
   PRPP + Adenine → PPi + AMP + H+  (cytosol)
   Genes: CYAGR_RS03710

8. 5-phosphoribosylamine:diphosphate phospho-alpha-D-ribosyltransferase (glutamate-amidating), EC 2.4.2.14
   H2O + L-Glutamine + PRPP → PPi + L-Glutamate + H+ + 5-Phosphoribosylamine  (cytosol)
   Genes: CYAGR_RS11245

9. 5-Phospho-D-ribosylamine:glycine ligase (ADP-forming), EC 6.3.4.13
   ATP + Glycine + 5-Phosphoribosylamine → ADP + Phosphate + H+ + GAR  (cytosol)
   Genes: CYAGR_RS14700

10. 10-Formyltetrahydrofolate:5'-phosphoribosylglycinamide formyltransferase, EC 2.1.2.2
   10-Formyltetrahydrofolate + GAR ⇌ H+ + Tetrahydrofolate + N-Formyl-GAR  (cytosol)
   Genes: CYAGR_RS02730

11. 10-Formyltetrahydrofolate:5'-phosphoribosyl-5-amino-4-imidazolecarboxamide formyltransferase, EC 2.1.2.3
   10-Formyltetrahydrofolate + AICAR ⇌ Tetrahydrofolate + FAICAR  (cytosol)
   Genes: CYAGR_RS09815

12. IMP 1,2-hydrolase (decyclizing), EC 2.1.2.3, 3.5.4.10
   H2O + IMP ⇌ FAICAR  (cytosol)
   Genes: CYAGR_RS09815

13. 5'-Phosphoribosylformylglycinamide:L-glutamine amido-ligase (ADP-forming), EC 6.3.5.3
   H2O + ATP + L-Glutamine + N-Formyl-GAR → ADP + Phosphate + L-Glutamate + H+ + 5'-Phosphoribosylformylglycinamidine  (cytosol)
   Genes: CYAGR_RS02440 and CYAGR_RS02445 and CYAGR_RS11250

14. ATP:GDP phosphotransferase, EC 2.7.4.6
   ATP + GDP ⇌ ADP + GTP  (cytosol)
   Genes: CYAGR_RS12855

15. IMP:L-aspartate ligase (GDP-forming), EC 6.3.4.4
   GTP + L-Aspartate + IMP → Phosphate + GDP + 2 H+ + Adenylosuccinate  (cytosol)
   Genes: CYAGR_RS00355

16. N6-(1,2-dicarboxyethyl)AMP AMP-lyase (fumarate-forming), EC 4.3.2.2
   Adenylosuccinate ⇌ AMP + Fumarate  (cytosol)
   Genes: CYAGR_RS14425

17. 1-(5'-Phosphoribosyl)-5-amino-4-(N-succinocarboxamide)-imidazole AMP-lyase, EC 4.3.2.2
   SAICAR ⇌ H+ + Fumarate + AICAR  (cytosol)
   Genes: CYAGR_RS14425

18. ATP:(d)GMP phosphotransferase, EC 2.7.4.12, 2.7.4.8
   ATP + H+ + dGMP ⇌ ADP + dGDP  (cytosol)
   Genes: CYAGR_RS15350

19. ATP:dGDP phosphotransferase, EC 2.7.4.6
   ATP + dGDP ⇌ ADP + dGTP  (cytosol)
   Genes: CYAGR_RS12855

20. 1-(5-Phosphoribosyl)-5-amino-4-carboxyimidazole:L-aspartate ligase (ADP-forming), EC 6.3.2.6
   ATP + L-Aspartate + 5'-Phosphoribosyl-4-carboxy-5-aminoimidazole → ADP + Phosphate + H+ + SAICAR  (cytosol)
   Genes: CYAGR_RS14690

21. ATP:IDP phosphotransferase, EC 2.7.4.6
   ATP + IDP ⇌ ADP + ITP  (cytosol)
   Genes: CYAGR_RS12855

22. ADPribose ribophosphohydrolase, EC 3.6.1.-, 3.6.1.13, 3.6.1.21
   H2O + ADPribose → AMP + 2 H+ + ribose-5-phosphate  (cytosol)
   Genes: CYAGR_RS09980 and CYAGR_RS04390

23. ATP:GTP 3'-diphosphotransferase, EC 2.7.6.5
   ATP + GTP ⇌ AMP + 2 H+ + Guanosine 5'-triphosphate,3'-diphosphate  (cytosol)
   Genes: CYAGR_RS13170 or CYAGR_RS17290

24. ATP diphosphate-lyase (cyclizing; 3',5'-cyclic-AMP-forming), EC 4.6.1.1
   ATP → PPi + H+ + cAMP  (cytosol)
   Genes: (CYAGR_RS12865 and CYAGR_RS12790 and CYAGR_RS13270 and CYAGR_RS12820 and CYAGR_RS12845 and CYAGR_RS04965) or (CYAGR_RS12865 and CYAGR_RS12790 and CYAGR_RS13270 and CYAGR_RS12820 and CYAGR_RS12845 and CYAGR_RS04965)

25. Urea amidohydrolase, EC 3.5.1.5
   H2O + 2 H+ + Urea → CO2 + 2 NH3  (cytosol)
   Genes: (CYAGR_RS12035 and CYAGR_RS12025 and CYAGR_RS12030) or (CYAGR_RS11990 and CYAGR_RS11985 and CYAGR_RS11995 and CYAGR_RS11965)

26. ATP:dAMP phosphotransferase, EC 2.7.4.11, 2.7.4.3
   ATP + H+ + dAMP ⇌ ADP + dADP  (cytosol)
   Genes: CYAGR_RS08625

27. ATP:dADP phosphotransferase, EC 2.7.4.6
   ATP + dADP ⇌ ADP + dATP  (cytosol)
   Genes: CYAGR_RS12855

28. IMP:NAD+ oxidoreductase, EC 1.1.1.205
   H2O + NAD + IMP ⇌ NADH + H+ + XMP  (cytosol)
   Genes: CYAGR_RS03555 and CYAGR_RS15550

29. Xanthosine-5'-phosphate:L-glutamine amido-ligase (AMP-forming), EC 6.3.5.2
   H2O + ATP + L-Glutamine + XMP → PPi + AMP + L-Glutamate + 3 H+ + GMP  (cytosol)
   Genes: CYAGR_RS10875

30. ATP:GMP phosphotransferase, EC 2.7.4.8
   ATP + H+ + GMP ⇌ ADP + GDP  (cytosol)
   Genes: CYAGR_RS15350

31. 2'-Deoxyadenosine 5'-triphosphate:oxydized-thioredoxin 2'-oxidoreductase, EC 1.17.4.2
   ATP + trdrd → H2O + dATP + trdox  (cytosol)

32. ATP:adenosine 5'-phosphotransferase, EC 2.7.1.20, 2.7.1.74
   ATP + Adenosine → ADP + AMP + H+  (cytosol)

33. 2'-Deoxyguanosine 5'-triphosphate:oxydized-thioredoxin 2'-oxidoreductase, EC 1.17.4.2
   GTP + trdrd → H2O + dGTP + trdox  (cytosol)

Genes: CYAGR_RS14425, CYAGR_RS13460, CYAGR_RS13170, CYAGR_RS08625, CYAGR_RS02985, CYAGR_RS13450, CYAGR_RS10875, CYAGR_RS03710, CYAGR_RS11245, CYAGR_RS12855, CYAGR_RS00355, CYAGR_RS15350, CYAGR_RS14690, CYAGR_RS09815, CYAGR_RS09980, CYAGR_RS04390, CYAGR_RS14700, CYAGR_RS17290, CYAGR_RS12865, CYAGR_RS12790, CYAGR_RS13270, CYAGR_RS12820, CYAGR_RS12845, CYAGR_RS04965, CYAGR_RS12035, CYAGR_RS12025, CYAGR_RS12030, CYAGR_RS11990, CYAGR_RS11985, CYAGR_RS11995, CYAGR_RS11965, CYAGR_RS07750, CYAGR_RS03555, CYAGR_RS15550, CYAGR_RS02440, CYAGR_RS02445, CYAGR_RS11250, CYAGR_RS02730

Subsystem: Purine metabolism